Exchange and demand reactions in Helicobacter pylori oki828
Subsystem of 1382926.3 (emmamglass/Bacterial_Pathogens_GENRE_Database), a genome-scale metabolic model of Helicobacter pylori oki828. It holds 50 reactions.

Boundary reactions, extracellular, both ways: CoproporphyrinogenIII; Cl-; gly-L-asn; Tetrathionate; TPP; Co3+; K+; Dethiobiotin; Squalene 2,3-oxide; Ca2+; Mg; 3MOP; L-met-L-ala; Manganese(IV) oxide; L-Histidine; Na+; H2O; H+; methymenaquinol 7; Nitrite; Ubiquinol-8; Phosphate; Sulfite; Cytochrome c3+; L-Alanine; L-Arginine; L-Asparagine; L-Aspartate; L-Cysteine; L-Glutamine; L-Glutamate; Glycine; L-Isoleucine; L-Leucine; L-Lysine; L-Methionine; L-Phenylalanine; L-Proline; L-Serine; L-Threonine; L-Tryptophan; L-Tyrosine; L-Valine; D-Glucose; Co2+; Mn2+; Fe2+; Histidine; O2.
Boundary reactions, cytosol, leaves the system: Biomass.